modelPP_BGL (edkerk/pcSecYeastSpecies), a genome-scale metabolic model of Komagataella phaffii GS115: subsystems with one or two reactions
The model file names no subsystems; reactions are grouped by the subsystem or pathway that their identifiers have in BiGG, VMH, KEGG or MetaCyc, so a group may be only a fragment of its pathway.

N-Glycan biosynthesis
- G10694 [endoplasmic reticulum] ⇌ G10694 [Golgi]. m7masnB transport from endoplasmic reticulum to Golgi apparatus, no gene assigned.

Propanoate metabolism
- NAD+ + 2-Hydroxybutyrate ⇌ H+ + NADH + 2-Oxobutanoate in the cytoplasm. 2-Hydroxybutyrate:NAD+ oxidoreductase (EC 1.1.1.27), no gene assigned.
- ATP + CoA + Acetoacetate ⇌ Diphosphate + AMP + Acetoacetyl-CoA in the mitochondrion. Acetoacetyl-CoA:acetate CoA-transferase (EC 6.2.1.16), no gene assigned.

Other Amino Acid Metabolism
- H2O + 4-Acetamidobutanoate → Acetate + 4-Aminobutanoate in the cytoplasm. 4-acetamidobutyrate deacetylase (EC 3.5.1.63), no gene assigned.

Methylglyoxal Metabolism
- H2O + Oxygen + Aminoacetone → Ammonium + H2O2 + Methylglyoxal in the cytoplasm. Aminoacetone:oxygen oxidoreductase(deaminating)(flavin-containing) (EC 1.4.3.21, 1.4.3.4, 1.4.3.6), no gene assigned.
- Dihydroxyacetone phosphate → Phosphate + Methylglyoxal in the cytoplasm. methylglyoxal synthase (EC 4.2.3.3), no gene assigned.

Threonine and Lysine Metabolism
- H+ + L-2-Amino-3-oxobutanoate → CO2 + Aminoacetone in the cytoplasm. L-2-amino-3-oxobutanoate decarboxylation (spontaneous) (EC 1.1.1.381), no gene assigned.
- H+ + Oxaloglutarate ⇌ CO2 + 2-Oxoadipate in the mitochondrion. non-enzymatic reaction (EC 1.1.1.286, 1.1.1.87), no gene assigned.

Arabinose Metabolism
- NADP + D-Arabinose → H+ + NADPH + D-Arabinono-1,4-lactone in the cytoplasm. D-arabinose 1-dehydrogenase (NADP) (EC 1.1.1.117), no gene assigned.

Fatty acid biosynthesis
- H+ + Oxygen + NADPH + Tetradecanoyl-CoA → 2 H2O + NADP + Tetradecenoyl-CoA in the cytoplasm. Myristicoyl-CoA desaturase (n-C14:0CoA -> n-C14:1CoA) (EC 1.14.19.1), no gene assigned.

Galactose metabolism
- H2O + D-Gal-alpha-1->6D-Glucose → D-Glucose + D-Galactose in the cytoplasm. alpha-D-glucoside glucohydrase (EC 3.2.1.20, 3.2.1.22), no gene assigned.
- H2O + Galactosylglycerol ⇌ Glycerol + D-Galactose in the cytoplasm. Galactosylglycerol galactohydrolase (EC 3.2.1.22), no gene assigned.

Pantothenate and CoA biosynthesis
- H+ + ATP + Pantetheine 4'-phosphate → Diphosphate + Dephospho-CoA in the mitochondrion. panthetheine-phosphate adenylyltransferase (EC 2.7.7.3), no gene assigned.
- ATP + Dephospho-CoA → H+ + ADP + CoA in the mitochondrion. dephospho-CoA kinase, mitochondrial (EC 2.7.1.24), no gene assigned.

Riboflavin metabolism
- H+ + ATP + FMN → Diphosphate + FAD in the mitochondrion. FMN adenylyltransferase (EC 2.7.7.2), no gene assigned.
- H2O + FAD → 2 H+ + AMP + FMN in the cytoplasm. FAD diphosphatase (EC 3.6.1.18, 3.6.1.9), no gene assigned.

Glycine and Serine Metabolism
- CoA + L-2-Amino-3-oxobutanoate → Acetyl-CoA + Glycine in the cytoplasm. glycine C-acetyltransferase (EC 2.3.1.29, 2.3.1.37), no gene assigned.

NAD Biosynthesis
- H2O + NAD+ → H+ + Nicotinamide + ADP-ribose in the mitochondrion. NAD nucleosidase, mitochondrial (EC 3.2.2.5, 3.2.2.6, 3.5.1.-), no gene assigned.
- H2O + NADP → Phosphate + NAD+ in the mitochondrion. NADP phosphatase (EC 3.1.3.-, 3.1.3.1, 3.1.3.2), no gene assigned.

Glycine, serine and threonine metabolism
- NAD+ + CoA + 2-Oxobutanoate → CO2 + NADH + Propanoyl-CoA in the mitochondrion. 2-Oxobutanoate dehydrogenase, cytosolic, no gene assigned.

Glyoxylate Biosynthesis
- H2O + H+ + L-1-Pyrroline-3-hydroxy-5-carboxylate ⇌ L-4-Hydroxyglutamate semialdehyde in the mitochondrion. L-1-Pyrroline-3-hydroxy-5-carboxylate spontaneous conversion to L-4-Hydroxyglutamate semialdehyde, no gene assigned.

NAD Metabolism
- Phosphate + N-Ribosylnicotinamide ⇌ H+ + Nicotinamide + alpha-D-Ribose 1-phosphate in the cytoplasm. purine-nucleoside phosphorylase (EC 2.4.2, 2.4.2.1), no gene assigned.

D-Alanine metabolism
- H+ [cytoplasm] + Pyruvate [cytoplasm] ⇌ H+ [peroxisome] + Pyruvate [peroxisome]. pyruvate peroxisomal transport via proton symport, no gene assigned.
- D-Alanine [cytoplasm] ⇌ D-Alanine [peroxisome]. D-Alanine transport to perixosome, no gene assigned.

Methionine Metabolism
- L-Cysteine + O-Succinyl-L-homoserine → H+ + Succinate + L-Cystathionine in the cytoplasm. O-succinylhomoserine lyase (L-cysteine) (EC 2.5.1.48), no gene assigned.
- H2O + O-Succinyl-L-homoserine ⇌ H+ + Ammonium + Succinate + 2-Oxobutanoate in the cytoplasm. O-succinylhomoserine lyase (elimination), reversible (EC 2.5.1.48, 4.2.99.9, 4.3.1), no gene assigned.

Pentose and glucuronate interconversions
- NAD+ + Xylitol → H+ + NADH + D-Xylulose in the cytoplasm. xylitol dehydrogenase (D-xyulose-forming) (EC 1.1.1.14, 1.1.1.9), no gene assigned.

Vitamin B6 metabolism
- NAD+ + Pyruvate + Glyceraldehyde 3-phosphate + O-Phospho-4-hydroxy-L-threonine → 2 H2O + Phosphate + 2 CO2 + NADH + Pyridoxine 5'-phosphate in the cytoplasm. pyridoxine 5'-phosphate synthase, no gene assigned.

Butanoate metabolism
- H2O + CO2 ⇌ H+ + Bicarbonate in the cytoplasm. HCO3 equilibration reaction (EC 4.2.1.1), no gene assigned.

Urea cycle/amino group metabolism
- H2O + CO2 ⇌ H+ + Bicarbonate in the mitochondrion. HCO3 equilibration reaction (EC 4.2.1.1), no gene assigned.

--
- H2O + CO2 ⇌ H+ + Bicarbonate in the nucleus. HCO3 equilibrium reaction, nuclear (EC 4.2.1.1), no gene assigned.

Cell Envelope Biosynthesis
- D-Glucosamine 1-phosphate ⇌ D-Glucosamine 6-phosphate in the cytoplasm. phosphoglucosamine mutase (EC 5.4.2.10), no gene assigned.

Terpenoid backbone biosynthesis
- Isopentenyl diphosphate + Geranylgeranyl diphosphate → Diphosphate + All trans Pentaprenyl diphosphate in the cytoplasm. geranylgeranyltranstransferase (EC 2.5.1.81), no gene assigned.

Transport of unknown mechanism
- 4-Aminobenzoate [cytoplasm] ⇌ 4-Aminobenzoate [extracellular]. 4-Aminobenzoate mitochondrial transport via diffusion, no gene assigned.

Cysteine Metabolism
- H2O + 3-Sulfinylpyruvate → H+ + Pyruvate + Sulfite in the cytoplasm. 3-sulfinopyruvate hydrolase (spotaneous reaction) (EC 3.13.1), no gene assigned.
- L-Serine + Acetyl-CoA → CoA + O-Acetyl-L-serine in the cytoplasm. serine O-acetyltransferase (EC 2.3.1.30), no gene assigned.

Cholesterol metabolism
- CoA + Acetoacetyl-CoA → 2 Acetyl-CoA in the peroxisome. acetyl-CoA C-acetyltransferase, mitochondrial (EC 2.3.1.9), no gene assigned.
- Hydroxymethylglutaryl-CoA → Acetyl-CoA + Acetoacetate in the mitochondrion. hydroxymethylglutaryl-CoA lyase (EC 4.1.3.4), no gene assigned.

TCA cycle
- Citrate ⇌ Isocitrate in the peroxisome. aconitase (EC 4.2.1.3), no gene assigned.

Vitamins & Cofactor Biosynthesis
- H2O + acyl carrier protein → H+ + Apo-[acyl-carrier-protein] + Pantetheine 4'-phosphate in the cytoplasm. [acyl-carrier-protein] phosphodiesterase (EC 3.1.4.14), no gene assigned.

Glyoxylate and dicarboxylate metabolism
- 4-Hydroxy-2-oxoglutarate → Pyruvate + Glyoxylate in the cytoplasm. 2-dehydro-3-deoxy-phosphogluconate aldolase (EC 4.1.3.16, 4.1.3.42), no gene assigned.

Membrane Lipid Metabolism
- H2O + Crotonoyl-CoA → (S)-3-Hydroxybutanoyl-CoA in the cytoplasm. 3-hydroxyacyl-CoA dehydratase (3-hydroxybutanoyl-CoA) (EC 4.2.1.150, 4.2.1.17, 4.2.1.55), no gene assigned.
- NAD+ + (S)-3-Hydroxybutanoyl-CoA → H+ + NADH + Acetoacetyl-CoA in the cytoplasm. 3-hydroxyacyl-CoA dehydrogenase (acetoacetyl-CoA) (EC 1.1.1.35), no gene assigned.

Valine, leucine and isoleucine degradation
- H2O + 2-Methylbut-2-enoyl-CoA → (2S,3S)-3-Hydroxy-2-methylbutanoyl-CoA in the mitochondrion. 2-Methylprop-2-enoyl-CoA (2-Methylbut-2-enoyl-CoA) (EC 4.2.1.17), no gene assigned.

Glycosylphosphatidylinositol (GPI)-anchor biosynthesis
- G00146 + phosphatidylethanolamine, yeast-specific → 1,2-Diacylglycerol, yeast-specific + G00147 in the endoplasmic reticulum. H2 phosphoethanolaminyl transferase, endoplasmic reticulum, no gene assigned.

Inositol Metabolism
- NAD+ + CoA + 3-Oxopropanoate → CO2 + NADH + Acetyl-CoA in the cytoplasm. methylmalonate-semialdehyde dehydrogenase (malonic semialdehyde) (EC 1.2.1, 1.2.1.18, 1.2.1.27), no gene assigned.

beta-Alanine metabolism
- H2O + Oxygen + Spermidine → H2O2 + 4-Aminobutanal + 1,3-Diaminopropane in the cytoplasm. Spermidine:(acceptor) oxidoreductase, no gene assigned.

Transport, Glycosomal
- Succinate [peroxisome] ⇌ Succinate [cytoplasm]. succinate transporter, peroxisome, no gene assigned.

Starch and sucrose metabolism
- H2O + UDP-glucose → 2 H+ + UMP + alpha-D-Glucose 1-phosphate in the cytoplasm. UDPglucose pyrophosphohydrolase (EC 3.6.1.45, 3.6.1.8, 3.6.1.9), no gene assigned.

Fatty acid oxidation, peroxisome
- 2 Oxygen + 5 H2O + 5 CoA + 5 NAD+ + (9Z,12Z,15Z)-Octadecatrienoyl-CoA → 2 H2O2 + 5 Acetyl-CoA + 5 H+ + 5 NADH + Octanoyl-CoA in the peroxisome. linolenoyl-CoA beta-oxidation, no gene assigned.

Pentose phosphate pathway
- H2O + D-Glucono-1,5-lactone ⇌ H+ + D-gluconate in the cytoplasm. spontaneous conversion, no gene assigned.
- H+ + ADP + D-Ribulose 5-phosphate ⇌ ATP + D-ribulose in the cytoplasm. D-ribulokinase, no gene assigned.

NO3 transport
- Nitrate [extracellular] → Nitrate [cytoplasm]. Nitrate permease, no gene assigned.

Glutamate metabolism
- H2O + L-Glutamine → Ammonium + L-Glutamate in the cytoplasm. glutaminase (EC 1.4.1.13, 1.4.7.1, 3.5.1.2), no gene assigned.

Tyrosine metabolism
- Oxygen + Homogentisate → H+ + 4-Maleylacetoacetate in the cytoplasm. Homogentisate:oxygen 1,2-oxidoreductase (decyclizing) (EC 1.13.11.5), no gene assigned.
- 4-Maleylacetoacetate → 4-Fumarylacetoacetate in the cytoplasm. maleylacetoacetate isomerase (EC 5.2.1.2), no gene assigned.

Heme Biosynthesis
- 5-Aminolevulinate [cytoplasm] ⇌ 5-Aminolevulinate [mitochondrion]. 5-Aminolevulinate mitochondrial transport, no gene assigned.
- Protoporphyrinogen IX [cytoplasm] ⇌ Protoporphyrinogen IX [mitochondrion]. protoporphyrinogen IX mitochondrial transport, no gene assigned.

Biomass and maintenance functions
- H2O + ATP → H+ + Phosphate + ADP in the cytoplasm. ATP maintenance requirement (EC 3.6.1.15, 3.6.1.3, 3.6.1.5), no gene assigned.

Purine and Pyrimidine Biosynthesis
- H2O + NAD+ + IMP → H+ + NADH + Xanthosine 5'-phosphate in the cytoplasm. IMP dehydrogenase (EC 1.1.1.205), no gene assigned.

Quinone Biosynthesis
- 3-Hexaprenyl-4-hydroxy-5-methoxybenzoate → CO2 + 2-Hexaprenyl-6-methoxyphenol in the mitochondrion. 3-Hexaprenyl-4-hydroxy-5-methoxybenzoate decarboxylase, mitochondrial (EC 4.1.1), no gene assigned.
- Oxygen + 2-Hexaprenyl-6-methoxyphenol → H2O + 2-Hexaprenyl-6-methoxy-1,4-benzoquinone in the mitochondrion. 2-Hexaprenyl-6-methoxyphenol monooxygenase, mitochondrial, no gene assigned.

Fructose and mannose metabolism
- L-rhamnose [extracellular] ⇌ L-rhamnose [cytoplasm]. L-rhamnose transport, no gene assigned.